Metabolic pathways - Bartonella grahamii (part 1 of 4)
KEGG pathway bgr01100
Organism: Bartonella grahamii (Prokaryotes > Bacteria > Alphaproteobacteria > Bartonella)
The steps and any description are KEGG's general ones. This genome's genes are matched to them by orthology.
Class: Pathway map

## Fatty acid biosynthesis, elongation (module M00083, complete in this genome)
1. Acetyl-[acyl-carrier protein] + Malonyl-[acyl-carrier protein] <=> Acetoacetyl-[acp]. Acetyl-[acyl-carrier protein] + Malonyl-[acyl-carrier protein] <=> Acetoacetyl-[acp] + CO2 + Acyl-carrier protein (R04355, EC 2.3.1.179, 2.3.1.41). Catalysed by 3-oxoacyl-[acyl-carrier-protein] synthase I: fabB (Bgr_01280); 3-oxoacyl-[acyl-carrier-protein] synthase II: fabF1 (Bgr_06200), fabF2 (Bgr_11580), fabF3 (Bgr_11590).
2. Acetoacetyl-[acp] <=> (3R)-3-Hydroxybutanoyl-[acyl-carrier protein]. (3R)-3-Hydroxybutanoyl-[acyl-carrier protein] + NADP+ <=> Acetoacetyl-[acp] + NADPH + H+ (R04533, EC 1.1.1.100). Catalysed by 3-oxoacyl-[acyl-carrier protein] reductase: fabG (Bgr_06180).
3. (3R)-3-Hydroxybutanoyl-[acyl-carrier protein] <=> But-2-enoyl-[acyl-carrier protein]. (3R)-3-Hydroxybutanoyl-[acyl-carrier protein] <=> But-2-enoyl-[acyl-carrier protein] + H2O (R04428, EC 4.2.1.59). Catalysed by 3-hydroxyacyl-[acyl-carrier protein] dehydratase / trans-2-decenoyl-[acyl-carrier protein] isomerase: fabA (Bgr_01290); 3-hydroxyacyl-[acyl-carrier-protein] dehydratase: fabZ (Bgr_07140).
4. But-2-enoyl-[acyl-carrier protein] <=> Butyryl-[acp]. Butyryl-[acp] + NAD+ <=> But-2-enoyl-[acyl-carrier protein] + NADH + H+ (R04429, EC 1.3.1.9). Catalysed by enoyl-[acyl-carrier protein] reductase I: fabI1 (Bgr_01270), fabI2 (Bgr_04630). Alternatively: Butyryl-[acp] + NADP+ <=> But-2-enoyl-[acyl-carrier protein] + NADPH + H+ (R04430, EC 1.3.1.10). Catalysed by enoyl-[acyl-carrier protein] reductase I: fabI1, fabI2.
5. Butyryl-[acp] + Malonyl-[acyl-carrier protein] <=> 3-Oxohexanoyl-[acp]. Butyryl-[acp] + Malonyl-[acyl-carrier protein] <=> 3-Oxohexanoyl-[acp] + CO2 + Acyl-carrier protein (R04952, EC 2.3.1.179, 2.3.1.41). Catalysed by 3-oxoacyl-[acyl-carrier-protein] synthase I: fabB; 3-oxoacyl-[acyl-carrier-protein] synthase II: fabF1, fabF2, fabF3.
6. 3-Oxohexanoyl-[acp] <=> (3R)-3-Hydroxyhexanoyl-[acyl-carrier protein]. (3R)-3-Hydroxyhexanoyl-[acyl-carrier protein] + NADP+ <=> 3-Oxohexanoyl-[acp] + NADPH + H+ (R04953, EC 1.1.1.100). Catalysed by 3-oxoacyl-[acyl-carrier protein] reductase: fabG.
7. (3R)-3-Hydroxyhexanoyl-[acyl-carrier protein] <=> trans-Hex-2-enoyl-[acp]. (3R)-3-Hydroxyhexanoyl-[acyl-carrier protein] <=> trans-Hex-2-enoyl-[acp] + H2O (R04954, EC 4.2.1.59). Catalysed by 3-hydroxyacyl-[acyl-carrier protein] dehydratase / trans-2-decenoyl-[acyl-carrier protein] isomerase: fabA; 3-hydroxyacyl-[acyl-carrier-protein] dehydratase: fabZ.
8. trans-Hex-2-enoyl-[acp] <=> Hexanoyl-[acp]. Hexanoyl-[acp] + NAD+ <=> trans-Hex-2-enoyl-[acp] + NADH + H+ (R04955, EC 1.3.1.9). Catalysed by enoyl-[acyl-carrier protein] reductase I: fabI1, fabI2. Alternatively: Hexanoyl-[acp] + NADP+ <=> trans-Hex-2-enoyl-[acp] + NADPH + H+ (R04956, EC 1.3.1.10). Catalysed by enoyl-[acyl-carrier protein] reductase I: fabI1, fabI2.
9. Hexanoyl-[acp] + Malonyl-[acyl-carrier protein] <=> 3-Oxooctanoyl-[acp]. Hexanoyl-[acp] + Malonyl-[acyl-carrier protein] <=> 3-Oxooctanoyl-[acp] + CO2 + Acyl-carrier protein (R04957, EC 2.3.1.179, 2.3.1.41). Catalysed by 3-oxoacyl-[acyl-carrier-protein] synthase I: fabB; 3-oxoacyl-[acyl-carrier-protein] synthase II: fabF1, fabF2, fabF3.
10. 3-Oxooctanoyl-[acp] <=> (3R)-3-Hydroxyoctanoyl-[acyl-carrier protein]. (3R)-3-Hydroxyoctanoyl-[acyl-carrier protein] + NADP+ <=> 3-Oxooctanoyl-[acp] + NADPH + H+ (R04536, EC 1.1.1.100). Catalysed by 3-oxoacyl-[acyl-carrier protein] reductase: fabG.
11. (3R)-3-Hydroxyoctanoyl-[acyl-carrier protein] <=> trans-Oct-2-enoyl-[acp]. (3R)-3-Hydroxyoctanoyl-[acyl-carrier protein] <=> trans-Oct-2-enoyl-[acp] + H2O (R04537, EC 4.2.1.59). Catalysed by 3-hydroxyacyl-[acyl-carrier protein] dehydratase / trans-2-decenoyl-[acyl-carrier protein] isomerase: fabA; 3-hydroxyacyl-[acyl-carrier-protein] dehydratase: fabZ.
12. trans-Oct-2-enoyl-[acp] <=> Octanoyl-[acp]. Octanoyl-[acp] + NAD+ <=> trans-Oct-2-enoyl-[acp] + NADH + H+ (R04958, EC 1.3.1.9). Catalysed by enoyl-[acyl-carrier protein] reductase I: fabI1, fabI2. Alternatively: Octanoyl-[acp] + NADP+ <=> trans-Oct-2-enoyl-[acp] + NADPH + H+ (R04959, EC 1.3.1.10). Catalysed by enoyl-[acyl-carrier protein] reductase I: fabI1, fabI2.
13. Octanoyl-[acp] + Malonyl-[acyl-carrier protein] <=> 3-Oxodecanoyl-[acp]. Octanoyl-[acp] + Malonyl-[acyl-carrier protein] <=> 3-Oxodecanoyl-[acp] + CO2 + Acyl-carrier protein (R04960, EC 2.3.1.179, 2.3.1.41). Catalysed by 3-oxoacyl-[acyl-carrier-protein] synthase I: fabB; 3-oxoacyl-[acyl-carrier-protein] synthase II: fabF1, fabF2, fabF3.
14. 3-Oxodecanoyl-[acp] <=> (3R)-3-Hydroxydecanoyl-[acyl-carrier protein]. (3R)-3-Hydroxydecanoyl-[acyl-carrier protein] + NADP+ <=> 3-Oxodecanoyl-[acp] + NADPH (R04534, EC 1.1.1.100). Catalysed by 3-oxoacyl-[acyl-carrier protein] reductase: fabG.
15. (3R)-3-Hydroxydecanoyl-[acyl-carrier protein] <=> trans-Dec-2-enoyl-[acp]. (3R)-3-Hydroxydecanoyl-[acyl-carrier protein] <=> trans-Dec-2-enoyl-[acp] + H2O (R04535, EC 4.2.1.59). Catalysed by 3-hydroxyacyl-[acyl-carrier protein] dehydratase / trans-2-decenoyl-[acyl-carrier protein] isomerase: fabA; 3-hydroxyacyl-[acyl-carrier-protein] dehydratase: fabZ.
16. trans-Dec-2-enoyl-[acp] <=> Decanoyl-[acp]. Decanoyl-[acp] + NAD+ <=> trans-Dec-2-enoyl-[acp] + NADH + H+ (R04961, EC 1.3.1.9). Catalysed by enoyl-[acyl-carrier protein] reductase I: fabI1, fabI2. Alternatively: Decanoyl-[acp] + NADP+ <=> trans-Dec-2-enoyl-[acp] + NADPH + H+ (R04962, EC 1.3.1.10). Catalysed by enoyl-[acyl-carrier protein] reductase I: fabI1, fabI2.
17. Decanoyl-[acp] + Malonyl-[acyl-carrier protein] <=> 3-Oxododecanoyl-[acp]. Decanoyl-[acp] + Malonyl-[acyl-carrier protein] <=> 3-Oxododecanoyl-[acp] + CO2 + Acyl-carrier protein (R04963, EC 2.3.1.179, 2.3.1.41). Catalysed by 3-oxoacyl-[acyl-carrier-protein] synthase I: fabB; 3-oxoacyl-[acyl-carrier-protein] synthase II: fabF1, fabF2, fabF3.
18. 3-Oxododecanoyl-[acp] <=> (3R)-3-Hydroxydodecanoyl-[acyl-carrier protein]. (3R)-3-Hydroxydodecanoyl-[acyl-carrier protein] + NADP+ <=> 3-Oxododecanoyl-[acp] + NADPH + H+ (R04964, EC 1.1.1.100). Catalysed by 3-oxoacyl-[acyl-carrier protein] reductase: fabG.
19. (3R)-3-Hydroxydodecanoyl-[acyl-carrier protein] <=> trans-Dodec-2-enoyl-[acp]. (3R)-3-Hydroxydodecanoyl-[acyl-carrier protein] <=> trans-Dodec-2-enoyl-[acp] + H2O (R04965, EC 4.2.1.59). Catalysed by 3-hydroxyacyl-[acyl-carrier protein] dehydratase / trans-2-decenoyl-[acyl-carrier protein] isomerase: fabA; 3-hydroxyacyl-[acyl-carrier-protein] dehydratase: fabZ.
20. trans-Dodec-2-enoyl-[acp] <=> Dodecanoyl-[acyl-carrier protein]. Dodecanoyl-[acyl-carrier protein] + NAD+ <=> trans-Dodec-2-enoyl-[acp] + NADH + H+ (R04724, EC 1.3.1.9). Catalysed by enoyl-[acyl-carrier protein] reductase I: fabI1, fabI2. Alternatively: Dodecanoyl-[acyl-carrier protein] + NADP+ <=> trans-Dodec-2-enoyl-[acp] + NADPH + H+ (R04725, EC 1.3.1.10). Catalysed by enoyl-[acyl-carrier protein] reductase I: fabI1, fabI2.
21. Dodecanoyl-[acyl-carrier protein] + Malonyl-[acyl-carrier protein] <=> 3-Oxotetradecanoyl-[acp]. Dodecanoyl-[acyl-carrier protein] + Malonyl-[acyl-carrier protein] <=> 3-Oxotetradecanoyl-[acp] + CO2 + Acyl-carrier protein (R04726, EC 2.3.1.179, 2.3.1.41). Catalysed by 3-oxoacyl-[acyl-carrier-protein] synthase I: fabB; 3-oxoacyl-[acyl-carrier-protein] synthase II: fabF1, fabF2, fabF3.
22. 3-Oxotetradecanoyl-[acp] <=> (3R)-3-Hydroxytetradecanoyl-[acyl-carrier protein]. (3R)-3-Hydroxytetradecanoyl-[acyl-carrier protein] + NADP+ <=> 3-Oxotetradecanoyl-[acp] + NADPH + H+ (R04566, EC 1.1.1.100). Catalysed by 3-oxoacyl-[acyl-carrier protein] reductase: fabG.
23. (3R)-3-Hydroxytetradecanoyl-[acyl-carrier protein] <=> trans-Tetradec-2-enoyl-[acp]. (3R)-3-Hydroxytetradecanoyl-[acyl-carrier protein] <=> trans-Tetradec-2-enoyl-[acp] + H2O (R04568, EC 4.2.1.59). Catalysed by 3-hydroxyacyl-[acyl-carrier protein] dehydratase / trans-2-decenoyl-[acyl-carrier protein] isomerase: fabA; 3-hydroxyacyl-[acyl-carrier-protein] dehydratase: fabZ.
24. trans-Tetradec-2-enoyl-[acp] <=> Tetradecanoyl-[acp]. Tetradecanoyl-[acp] + NAD+ <=> trans-Tetradec-2-enoyl-[acp] + NADH + H+ (R04966, EC 1.3.1.9). Catalysed by enoyl-[acyl-carrier protein] reductase I: fabI1, fabI2. Alternatively: Tetradecanoyl-[acp] + NADP+ <=> trans-Tetradec-2-enoyl-[acp] + NADPH + H+ (R04967, EC 1.3.1.10). Catalysed by enoyl-[acyl-carrier protein] reductase I: fabI1, fabI2.
25. Tetradecanoyl-[acp] + Malonyl-[acyl-carrier protein] <=> 3-Oxohexadecanoyl-[acp]. Tetradecanoyl-[acp] + Malonyl-[acyl-carrier protein] <=> 3-Oxohexadecanoyl-[acp] + CO2 + Acyl-carrier protein (R04968, EC 2.3.1.179, 2.3.1.41). Catalysed by 3-oxoacyl-[acyl-carrier-protein] synthase I: fabB; 3-oxoacyl-[acyl-carrier-protein] synthase II: fabF1, fabF2, fabF3.
26. 3-Oxohexadecanoyl-[acp] <=> (3R)-3-Hydroxypalmitoyl-[acyl-carrier protein]. (3R)-3-Hydroxypalmitoyl-[acyl-carrier protein] + NADP+ <=> 3-Oxohexadecanoyl-[acp] + NADPH + H+ (R04543, EC 1.1.1.100). Catalysed by 3-oxoacyl-[acyl-carrier protein] reductase: fabG.
27. (3R)-3-Hydroxypalmitoyl-[acyl-carrier protein] <=> trans-Hexadec-2-enoyl-[acp]. (3R)-3-Hydroxypalmitoyl-[acyl-carrier protein] <=> trans-Hexadec-2-enoyl-[acp] + H2O (R04544, EC 4.2.1.59). Catalysed by 3-hydroxyacyl-[acyl-carrier protein] dehydratase / trans-2-decenoyl-[acyl-carrier protein] isomerase: fabA; 3-hydroxyacyl-[acyl-carrier-protein] dehydratase: fabZ.
28. trans-Hexadec-2-enoyl-[acp] <=> Hexadecanoyl-[acp]. Hexadecanoyl-[acp] + NAD+ <=> trans-Hexadec-2-enoyl-[acp] + NADH + H+ (R04969, EC 1.3.1.9). Catalysed by enoyl-[acyl-carrier protein] reductase I: fabI1, fabI2. Alternatively: Hexadecanoyl-[acp] + NADP+ <=> trans-Hexadec-2-enoyl-[acp] + NADPH + H+ (R04970, EC 1.3.1.10). Catalysed by enoyl-[acyl-carrier protein] reductase I: fabI1, fabI2.

## Citrate cycle (TCA cycle, Krebs cycle) (module M00009, complete in this genome)
1. Acetyl-CoA + Oxaloacetate <=> Citrate. Citrate + CoA <=> Acetyl-CoA + H2O + Oxaloacetate (R00351, EC 2.3.3.1). Catalysed by citrate synthase: gltA (Bgr_07230).
2. Citrate <=> Isocitrate. Citrate <=> cis-Aconitate + H2O (R01325, EC 4.2.1.3). Catalysed by aconitate hydratase A / 2-methylisocitrate dehydratase: acnA (Bgr_01140). Then: Isocitrate <=> cis-Aconitate + H2O (R01900, EC 4.2.1.3). Catalysed by aconitate hydratase A / 2-methylisocitrate dehydratase: acnA. Alternatively: Citrate <=> Isocitrate (R01324, EC 4.2.1.3). Catalysed by aconitate hydratase A / 2-methylisocitrate dehydratase: acnA.
3. Isocitrate <=> 2-Oxoglutarate. Isocitrate + NADP+ <=> Oxalosuccinate + NADPH + H+ (R01899, EC 1.1.1.42). Catalysed by isocitrate dehydrogenase: icdA (Bgr_12280). Then: Oxalosuccinate <=> 2-Oxoglutarate + CO2 (R00268, EC 1.1.1.42). Catalysed by isocitrate dehydrogenase: icdA. Alternatively: Isocitrate + NADP+ <=> 2-Oxoglutarate + CO2 + NADPH + H+ (R00267, EC 1.1.1.42). Catalysed by isocitrate dehydrogenase: icdA.
4. 2-Oxoglutarate + Enzyme N6-(lipoyl)lysine => [Dihydrolipoyllysine-residue succinyltransferase] S-succinyldihydrolipoyllysine. 2-Oxoglutarate + Thiamin diphosphate <=> 3-Carboxy-1-hydroxypropyl-ThPP + CO2 (R00621, EC 1.2.4.2). Catalysed by 2-oxoglutarate dehydrogenase E1 component: sucA (Bgr_20120). Then: 3-Carboxy-1-hydroxypropyl-ThPP + Enzyme N6-(lipoyl)lysine <=> [Dihydrolipoyllysine-residue succinyltransferase] S-succinyldihydrolipoyllysine + Thiamin diphosphate (R03316, EC 1.2.4.2). Catalysed by 2-oxoglutarate dehydrogenase E1 component: sucA. Alternatively: 2-Oxoglutarate + Enzyme N6-(lipoyl)lysine <=> [Dihydrolipoyllysine-residue succinyltransferase] S-succinyldihydrolipoyllysine + CO2 (R01700, EC 1.2.4.2). Catalysed by 2-oxoglutarate dehydrogenase E1 component: sucA.
5. [Dihydrolipoyllysine-residue succinyltransferase] S-succinyldihydrolipoyllysine => Succinyl-CoA + Enzyme N6-(dihydrolipoyl)lysine. Succinyl-CoA + Enzyme N6-(dihydrolipoyl)lysine <=> CoA + [Dihydrolipoyllysine-residue succinyltransferase] S-succinyldihydrolipoyllysine (R02570, EC 2.3.1.61). Catalysed by 2-oxoglutarate dehydrogenase E2 component (dihydrolipoamide succinyltransferase): sucB (Bgr_20110).
6. Enzyme N6-(dihydrolipoyl)lysine <=> Enzyme N6-(lipoyl)lysine. Enzyme N6-(dihydrolipoyl)lysine + NAD+ <=> Enzyme N6-(lipoyl)lysine + NADH + H+ (R07618, EC 1.8.1.4). Catalysed by dihydrolipoyl dehydrogenase: pdhD1 (Bgr_06610), pdhD2 (Bgr_20100).
7. Succinyl-CoA <=> Succinate. ATP + Succinate + CoA <=> ADP + Orthophosphate + Succinyl-CoA (R00405, EC 6.2.1.5). Catalysed by succinyl-CoA synthetase alpha subunit: sucD (Bgr_20130); succinyl-CoA synthetase beta subunit: sucC (Bgr_20140).
8. Succinate <=> Fumarate. Quinone + Succinate <=> Hydroquinone + Fumarate (R02164, EC 1.3.5.1). Catalysed by succinate dehydrogenase flavoprotein subunit: sdhA (Bgr_19370); succinate dehydrogenase iron-sulfur subunit: sdhB (Bgr_19360); succinate dehydrogenase cytochrome b subunit: sdhC (Bgr_19390); succinate dehydrogenase membrane anchor subunit: sdhD (Bgr_19380).
9. Fumarate <=> (S)-Malate. (S)-Malate <=> Fumarate + H2O (R01082, EC 4.2.1.2). Catalysed by fumarate hydratase, class II: fumC (Bgr_17780).
10. (S)-Malate <=> Oxaloacetate. (S)-Malate + NAD+ <=> Oxaloacetate + NADH + H+ (R00342, EC 1.1.1.37). Catalysed by malate dehydrogenase: mdh (Bgr_20150).

## De novo purine biosynthesis, PRPP + glutamine => IMP (module M00048, complete in this genome)
1. 5-Phospho-alpha-D-ribose 1-diphosphate + L-Glutamine <=> 5-Phosphoribosylamine. 5-Phosphoribosylamine + Diphosphate + L-Glutamate <=> L-Glutamine + 5-Phospho-alpha-D-ribose 1-diphosphate + H2O (R01072, EC 2.4.2.14). Catalysed by amidophosphoribosyltransferase: purF (Bgr_06080).
2. 5-Phosphoribosylamine <=> 5'-Phosphoribosylglycinamide. ATP + 5-Phosphoribosylamine + Glycine <=> ADP + Orthophosphate + 5'-Phosphoribosylglycinamide (R04144, EC 6.3.4.13). Catalysed by phosphoribosylamine---glycine ligase: purD (Bgr_04590).
3. 5'-Phosphoribosylglycinamide <=> 5'-Phosphoribosyl-N-formylglycinamide. 10-Formyltetrahydrofolate + 5'-Phosphoribosylglycinamide <=> Tetrahydrofolate + 5'-Phosphoribosyl-N-formylglycinamide (R04325, EC 2.1.2.2). Catalysed by phosphoribosylglycinamide formyltransferase 1: purN (Bgr_11900).
4. 5'-Phosphoribosyl-N-formylglycinamide <=> 2-(Formamido)-N1-(5'-phosphoribosyl)acetamidine. ATP + 5'-Phosphoribosyl-N-formylglycinamide + L-Glutamine + H2O <=> ADP + Orthophosphate + 2-(Formamido)-N1-(5'-phosphoribosyl)acetamidine + L-Glutamate (R04463, EC 6.3.5.3). Catalysed by phosphoribosylformylglycinamidine synthase subunit PurS: purS (Bgr_11990); phosphoribosylformylglycinamidine synthase subunit PurQ / glutaminase: purQ (Bgr_12000); phosphoribosylformylglycinamidine synthase subunit PurL: purL (Bgr_12010).
5. 2-(Formamido)-N1-(5'-phosphoribosyl)acetamidine <=> Aminoimidazole ribotide. ATP + 2-(Formamido)-N1-(5'-phosphoribosyl)acetamidine <=> ADP + Orthophosphate + Aminoimidazole ribotide (R04208, EC 6.3.3.1). Catalysed by phosphoribosylformylglycinamidine cyclo-ligase: purM (Bgr_11890).
6. Aminoimidazole ribotide <=> 5-Carboxyamino-1-(5-phospho-D-ribosyl)imidazole. ATP + Aminoimidazole ribotide + HCO3- <=> ADP + Orthophosphate + 5-Carboxyamino-1-(5-phospho-D-ribosyl)imidazole (R07404, EC 6.3.4.18). Catalysed by 5-(carboxyamino)imidazole ribonucleotide synthase: purK (Bgr_17240).
7. 5-Carboxyamino-1-(5-phospho-D-ribosyl)imidazole <=> 1-(5-Phospho-D-ribosyl)-5-amino-4-imidazolecarboxylate (R07405, EC 5.4.99.18). Catalysed by 5-(carboxyamino)imidazole ribonucleotide mutase: purE (Bgr_17230).
8. 1-(5-Phospho-D-ribosyl)-5-amino-4-imidazolecarboxylate <=> 1-(5'-Phosphoribosyl)-5-amino-4-(N-succinocarboxamide)-imidazole. ATP + 1-(5-Phospho-D-ribosyl)-5-amino-4-imidazolecarboxylate + L-Aspartate <=> ADP + Orthophosphate + 1-(5'-Phosphoribosyl)-5-amino-4-(N-succinocarboxamide)-imidazole (R04591, EC 6.3.2.6). Catalysed by phosphoribosylaminoimidazole-succinocarboxamide synthase: purC (Bgr_11980).
9. 1-(5'-Phosphoribosyl)-5-amino-4-(N-succinocarboxamide)-imidazole <=> 1-(5'-Phosphoribosyl)-5-amino-4-imidazolecarboxamide. 1-(5'-Phosphoribosyl)-5-amino-4-(N-succinocarboxamide)-imidazole <=> Fumarate + 1-(5'-Phosphoribosyl)-5-amino-4-imidazolecarboxamide (R04559, EC 4.3.2.2). Catalysed by adenylosuccinate lyase: purB (Bgr_11960).
10. 1-(5'-Phosphoribosyl)-5-amino-4-imidazolecarboxamide <=> 1-(5'-Phosphoribosyl)-5-formamido-4-imidazolecarboxamide. 10-Formyltetrahydrofolate + 1-(5'-Phosphoribosyl)-5-amino-4-imidazolecarboxamide <=> Tetrahydrofolate + 1-(5'-Phosphoribosyl)-5-formamido-4-imidazolecarboxamide (R04560, EC 2.1.2.3). Catalysed by phosphoribosylaminoimidazolecarboxamide formyltransferase / IMP cyclohydrolase: purH (Bgr_19560).
11. 1-(5'-Phosphoribosyl)-5-formamido-4-imidazolecarboxamide <=> IMP. IMP + H2O <=> 1-(5'-Phosphoribosyl)-5-formamido-4-imidazolecarboxamide (R01127, EC 3.5.4.10). Catalysed by phosphoribosylaminoimidazolecarboxamide formyltransferase / IMP cyclohydrolase: purH.

## Lysine biosynthesis, succinyl-DAP pathway, aspartate => lysine (module M00016, complete in this genome)
1. L-Aspartate <=> 4-Phospho-L-aspartate. ATP + L-Aspartate <=> ADP + 4-Phospho-L-aspartate (R00480, EC 2.7.2.4). Catalysed by aspartate kinase: lysC (Bgr_04350).
2. 4-Phospho-L-aspartate <=> L-Aspartate 4-semialdehyde. L-Aspartate 4-semialdehyde + Orthophosphate + NADP+ <=> 4-Phospho-L-aspartate + NADPH + H+ (R02291, EC 1.2.1.11). Catalysed by aspartate-semialdehyde dehydrogenase: asd (Bgr_15900).
3. L-Aspartate 4-semialdehyde <=> (2S,4S)-4-Hydroxy-2,3,4,5-tetrahydrodipicolinate. L-Aspartate 4-semialdehyde + Pyruvate <=> (2S,4S)-4-Hydroxy-2,3,4,5-tetrahydrodipicolinate + H2O (R10147, EC 4.3.3.7). Catalysed by 4-hydroxy-tetrahydrodipicolinate synthase: dapA (Bgr_05820).
4. (2S,4S)-4-Hydroxy-2,3,4,5-tetrahydrodipicolinate <=> 2,3,4,5-Tetrahydrodipicolinate. 2,3,4,5-Tetrahydrodipicolinate + NAD+ + H2O <=> (2S,4S)-4-Hydroxy-2,3,4,5-tetrahydrodipicolinate + NADH + H+ (R04198, EC 1.17.1.8). Catalysed by 4-hydroxy-tetrahydrodipicolinate reductase: dapB (Bgr_09340). Alternatively: 2,3,4,5-Tetrahydrodipicolinate + NADP+ + H2O <=> (2S,4S)-4-Hydroxy-2,3,4,5-tetrahydrodipicolinate + NADPH + H+ (R04199, EC 1.17.1.8). Catalysed by 4-hydroxy-tetrahydrodipicolinate reductase: dapB.
5. 2,3,4,5-Tetrahydrodipicolinate <=> N-Succinyl-2-L-amino-6-oxoheptanedioate. Succinyl-CoA + 2,3,4,5-Tetrahydrodipicolinate + H2O <=> CoA + N-Succinyl-2-L-amino-6-oxoheptanedioate (R04365, EC 2.3.1.117). Catalysed by 2,3,4,5-tetrahydropyridine-2,6-dicarboxylate N-succinyltransferase: dapD (Bgr_00690).
6. N-Succinyl-2-L-amino-6-oxoheptanedioate <=> N-Succinyl-LL-2,6-diaminoheptanedioate. N-Succinyl-LL-2,6-diaminoheptanedioate + 2-Oxoglutarate <=> N-Succinyl-2-L-amino-6-oxoheptanedioate + L-Glutamate (R04475, EC 2.6.1.17). Catalysed by acetylornithine/N-succinyldiaminopimelate aminotransferase: argD (Bgr_01060).
7. N-Succinyl-LL-2,6-diaminoheptanedioate <=> LL-2,6-Diaminoheptanedioate. N-Succinyl-LL-2,6-diaminoheptanedioate + H2O <=> Succinate + LL-2,6-Diaminoheptanedioate (R02734, EC 3.5.1.18). Catalysed by succinyl-diaminopimelate desuccinylase: dapE (Bgr_00500).
8. LL-2,6-Diaminoheptanedioate <=> meso-2,6-Diaminoheptanedioate (R02735, EC 5.1.1.7). Catalysed by diaminopimelate epimerase: dapF (Bgr_20180).
9. meso-2,6-Diaminoheptanedioate <=> L-Lysine. meso-2,6-Diaminoheptanedioate <=> L-Lysine + CO2 (R00451, EC 4.1.1.20). Catalysed by diaminopimelate decarboxylase: lysA (Bgr_19760).

## Deoxyribonucleotide biosynthesis, ADP/GDP/CDP/UDP => dATP/dGTP/dCTP/dUTP (module M00053, complete in this genome)
1. ADP <=> dADP. dADP + Thioredoxin disulfide + H2O <=> Thioredoxin + ADP (R02017, EC 1.17.4.1). Catalysed by ribonucleoside-diphosphate reductase alpha chain: nrdE (Bgr_02040); ribonucleoside-diphosphate reductase beta chain: nrdF (Bgr_02050).
2. dADP <=> dATP. ATP + dADP <=> ADP + dATP (R01137, EC 2.7.4.6). Catalysed by nucleoside-diphosphate kinase: ndk (Bgr_06360).
3. New starting compound: GDP <=> dGDP. dGDP + Thioredoxin disulfide + H2O <=> GDP + Thioredoxin (R02019, EC 1.17.4.1). Catalysed by ribonucleoside-diphosphate reductase alpha chain: nrdE; ribonucleoside-diphosphate reductase beta chain: nrdF.
4. dGDP <=> dGTP. ATP + dGDP <=> ADP + dGTP (R01857, EC 2.7.4.6). Catalysed by nucleoside-diphosphate kinase: ndk.
5. New starting compound: CDP <=> dCDP. dCDP + Thioredoxin disulfide + H2O <=> Thioredoxin + CDP (R02024, EC 1.17.4.1). Catalysed by ribonucleoside-diphosphate reductase alpha chain: nrdE; ribonucleoside-diphosphate reductase beta chain: nrdF.
6. dCDP <=> dCTP. ATP + dCDP <=> ADP + dCTP (R02326, EC 2.7.4.6). Catalysed by nucleoside-diphosphate kinase: ndk.
7. New starting compound: UDP <=> dUDP. dUDP + Thioredoxin disulfide + H2O <=> Thioredoxin + UDP (R02018, EC 1.17.4.1). Catalysed by ribonucleoside-diphosphate reductase alpha chain: nrdE; ribonucleoside-diphosphate reductase beta chain: nrdF.
8. dUDP <=> dUTP. ATP + dUDP <=> ADP + dUTP (R02331, EC 2.7.4.6). Catalysed by nucleoside-diphosphate kinase: ndk.

## Shikimate pathway, phosphoenolpyruvate + erythrose-4P => chorismate (module M00022, complete in this genome)
1. Phosphoenolpyruvate + D-Erythrose 4-phosphate <=> 2-Dehydro-3-deoxy-D-arabino-heptonate 7-phosphate. Phosphoenolpyruvate + D-Erythrose 4-phosphate + H2O <=> 2-Dehydro-3-deoxy-D-arabino-heptonate 7-phosphate + Orthophosphate (R01826, EC 2.5.1.54). Catalysed by 3-deoxy-7-phosphoheptulonate synthase: Bgr_07290.
2. 2-Dehydro-3-deoxy-D-arabino-heptonate 7-phosphate <=> 3-Dehydroquinate. 2-Dehydro-3-deoxy-D-arabino-heptonate 7-phosphate <=> 3-Dehydroquinate + Orthophosphate (R03083, EC 4.2.3.4). Catalysed by 3-dehydroquinate synthase: aroB (Bgr_19980).
3. 3-Dehydroquinate <=> 3-Dehydroshikimate. 3-Dehydroquinate <=> 3-Dehydroshikimate + H2O (R03084, EC 4.2.1.10). Catalysed by 3-dehydroquinate dehydratase II: aroQ (Bgr_01190).
4. 3-Dehydroshikimate <=> Shikimate. Shikimate + NADP+ <=> 3-Dehydroshikimate + NADPH + H+ (R02413, EC 1.1.1.25). Catalysed by shikimate dehydrogenase: aroE (Bgr_00030).
5. Shikimate <=> Shikimate 3-phosphate. ATP + Shikimate <=> ADP + Shikimate 3-phosphate (R02412, EC 2.7.1.71). Catalysed by shikimate kinase: aroK (Bgr_19970).
6. Shikimate 3-phosphate <=> 5-O-(1-Carboxyvinyl)-3-phosphoshikimate. Phosphoenolpyruvate + Shikimate 3-phosphate <=> Orthophosphate + 5-O-(1-Carboxyvinyl)-3-phosphoshikimate (R03460, EC 2.5.1.19). Catalysed by 3-phosphoshikimate 1-carboxyvinyltransferase: aroA (Bgr_00780).
7. 5-O-(1-Carboxyvinyl)-3-phosphoshikimate <=> Chorismate. 5-O-(1-Carboxyvinyl)-3-phosphoshikimate <=> Chorismate + Orthophosphate (R01714, EC 4.2.3.5). Catalysed by chorismate synthase: aroC (Bgr_04640).

## UDP-MurNAc biosynthesis, Fru-6P => UDP-MurNAc (module M00995, complete in this genome)
1. D-Fructose 6-phosphate <=> D-Glucosamine 6-phosphate. L-Glutamine + D-Fructose 6-phosphate <=> L-Glutamate + D-Glucosamine 6-phosphate (R00768, EC 2.6.1.16). Catalysed by glutamine---fructose-6-phosphate transaminase (isomerizing): glmS (Bgr_12150).
2. D-Glucosamine 6-phosphate <=> alpha-D-Glucosamine 1-phosphate. alpha-D-Glucosamine 1-phosphate <=> D-Glucosamine 6-phosphate (R02060, EC 5.4.2.10). Catalysed by phosphoglucosamine mutase: mrsA (Bgr_18160).
3. alpha-D-Glucosamine 1-phosphate <=> N-Acetyl-alpha-D-glucosamine 1-phosphate. Acetyl-CoA + alpha-D-Glucosamine 1-phosphate <=> CoA + N-Acetyl-alpha-D-glucosamine 1-phosphate (R05332, EC 2.3.1.157). Catalysed by bifunctional UDP-N-acetylglucosamine pyrophosphorylase / glucosamine-1-phosphate N-acetyltransferase: glmU (Bgr_12160).
4. N-Acetyl-alpha-D-glucosamine 1-phosphate <=> UDP-N-acetyl-alpha-D-glucosamine. UTP + N-Acetyl-alpha-D-glucosamine 1-phosphate <=> Diphosphate + UDP-N-acetyl-alpha-D-glucosamine (R00416, EC 2.7.7.23). Catalysed by bifunctional UDP-N-acetylglucosamine pyrophosphorylase / glucosamine-1-phosphate N-acetyltransferase: glmU.
5. UDP-N-acetyl-alpha-D-glucosamine <=> UDP-N-acetyl-3-(1-carboxyvinyl)-D-glucosamine. Phosphoenolpyruvate + UDP-N-acetyl-alpha-D-glucosamine <=> UDP-N-acetyl-3-(1-carboxyvinyl)-D-glucosamine + Orthophosphate (R00660, EC 2.5.1.7). Catalysed by UDP-N-acetylglucosamine 1-carboxyvinyltransferase: murA (Bgr_17360).
6. UDP-N-acetyl-3-(1-carboxyvinyl)-D-glucosamine <=> UDP-N-acetylmuramate. UDP-N-acetylmuramate + NAD+ <=> UDP-N-acetyl-3-(1-carboxyvinyl)-D-glucosamine + NADH + H+ (R03191, EC 1.3.1.98). Catalysed by UDP-N-acetylmuramate dehydrogenase: murB (Bgr_13950). Alternatively: UDP-N-acetylmuramate + NADP+ <=> UDP-N-acetyl-3-(1-carboxyvinyl)-D-glucosamine + NADPH + H+ (R03192, EC 1.3.1.98). Catalysed by UDP-N-acetylmuramate dehydrogenase: murB.

## Glycolysis, core module involving three-carbon compounds (module M00002, complete in this genome)
1. Glycerone phosphate <=> D-Glyceraldehyde 3-phosphate. D-Glyceraldehyde 3-phosphate <=> Glycerone phosphate (R01015, EC 5.3.1.1). Catalysed by triosephosphate isomerase (TIM): tpiA (Bgr_06500).
2. D-Glyceraldehyde 3-phosphate <=> 3-Phospho-D-glyceroyl phosphate. D-Glyceraldehyde 3-phosphate + Orthophosphate + NAD+ <=> 3-Phospho-D-glyceroyl phosphate + NADH + H+ (R01061, EC 1.2.1.12). Catalysed by glyceraldehyde 3-phosphate dehydrogenase (phosphorylating): gap (Bgr_18520).
3. 3-Phospho-D-glyceroyl phosphate <=> 3-Phospho-D-glycerate. ATP + 3-Phospho-D-glycerate <=> ADP + 3-Phospho-D-glyceroyl phosphate (R01512, EC 2.7.2.3). Catalysed by phosphoglycerate kinase: pgk (Bgr_18510).
4. 3-Phospho-D-glycerate <=> 2-Phospho-D-glycerate. 2-Phospho-D-glycerate <=> 3-Phospho-D-glycerate (R01518, EC 5.4.2.11). Catalysed by 2,3-bisphosphoglycerate-dependent phosphoglycerate mutase: gpmA (Bgr_09330).
5. 2-Phospho-D-glycerate <=> Phosphoenolpyruvate. 2-Phospho-D-glycerate <=> Phosphoenolpyruvate + H2O (R00658, EC 4.2.1.11). Catalysed by enolase 1/2/3: eno (Bgr_06540).
6. Phosphoenolpyruvate <=> Pyruvate. ATP + Pyruvate <=> ADP + Phosphoenolpyruvate (R00200, EC 2.7.1.40). Catalysed by pyruvate kinase: pykA (Bgr_18560).

## Threonine biosynthesis, aspartate => homoserine => threonine (module M00018, complete in this genome)
1. L-Aspartate <=> 4-Phospho-L-aspartate. Reaction R00480 (lysC), as in step 1 of module M00016.
2. 4-Phospho-L-aspartate <=> L-Aspartate 4-semialdehyde. Reaction R02291 (asd), as in step 2 of module M00016.
3. L-Aspartate 4-semialdehyde <=> L-Homoserine. L-Homoserine + NAD+ <=> L-Aspartate 4-semialdehyde + NADH + H+ (R01773, EC 1.1.1.3). Catalysed by homoserine dehydrogenase: hom (Bgr_12260). Alternatively: L-Homoserine + NADP+ <=> L-Aspartate 4-semialdehyde + NADPH + H+ (R01775, EC 1.1.1.3). Catalysed by homoserine dehydrogenase: hom.
4. L-Homoserine <=> O-Phospho-L-homoserine. ATP + L-Homoserine <=> ADP + O-Phospho-L-homoserine (R01771, EC 2.7.1.39). Catalysed by homoserine kinase type II: thrB (Bgr_04740).
5. O-Phospho-L-homoserine <=> L-Threonine. O-Phospho-L-homoserine + H2O <=> L-Threonine + Orthophosphate (R01466, EC 4.2.3.1). Catalysed by threonine synthase: thrC (Bgr_04800).

## Pyrimidine deoxyribonucleotide biosynthesis, UDP => dTTP (module M00938, complete in this genome)
1. UDP <=> dUDP. Reaction R02018 (nrdE, nrdF), as in step 7 of module M00053.
2. dUDP <=> dUTP. Reaction R02331 (ndk), as in step 8 of module M00053.
3. dUTP <=> dUMP. dUTP + H2O <=> dUMP + Diphosphate (R02100, EC 3.6.1.23). Catalysed by dUTP diphosphatase: dut (Bgr_17900).
4. dUMP <=> dTMP. dUMP + 5,10-Methylenetetrahydrofolate <=> Dihydrofolate + dTMP (R02101, EC 2.1.1.45). Catalysed by thymidylate synthase: thyA (Bgr_13730).
5. dTMP <=> dTDP. ATP + dTMP <=> ADP + dTDP (R02094, EC 2.7.4.9). Catalysed by dTMP kinase: tmk (Bgr_10830).
6. dTDP <=> dTTP. ATP + dTDP <=> ADP + dTTP (R02093, EC 2.7.4.6). Catalysed by nucleoside-diphosphate kinase: ndk.

## Ornithine biosynthesis, glutamate => ornithine (module M00028, complete in this genome)
1. L-Glutamate <=> N-Acetyl-L-glutamate. Acetyl-CoA + L-Glutamate <=> CoA + N-Acetyl-L-glutamate (R00259, EC 2.3.1.1). Catalysed by glutamate N-acetyltransferase / amino-acid N-acetyltransferase: argJ (Bgr_02110).
2. N-Acetyl-L-glutamate <=> N-Acetyl-L-glutamate 5-phosphate. ATP + N-Acetyl-L-glutamate <=> ADP + N-Acetyl-L-glutamate 5-phosphate (R02649, EC 2.7.2.8). Catalysed by acetylglutamate kinase: argB (Bgr_00660).
3. N-Acetyl-L-glutamate 5-phosphate <=> N-Acetyl-L-glutamate 5-semialdehyde. N-Acetyl-L-glutamate 5-semialdehyde + Orthophosphate + NADP+ <=> N-Acetyl-L-glutamate 5-phosphate + NADPH + H+ (R03443, EC 1.2.1.38). Catalysed by N-acetyl-gamma-glutamyl-phosphate reductase: argC (Bgr_11500).
4. N-Acetyl-L-glutamate 5-semialdehyde <=> N-Acetylornithine. N-Acetylornithine + 2-Oxoglutarate <=> N-Acetyl-L-glutamate 5-semialdehyde + L-Glutamate (R02283, EC 2.6.1.11). Catalysed by acetylornithine/N-succinyldiaminopimelate aminotransferase: argD.
5. N-Acetylornithine <=> L-Ornithine. N-Acetylornithine + L-Glutamate <=> L-Ornithine + N-Acetyl-L-glutamate (R02282, EC 2.3.1.35). Catalysed by glutamate N-acetyltransferase / amino-acid N-acetyltransferase: argJ.

## Guanine ribonucleotide biosynthesis, IMP => GDP,GTP (module M00050, complete in this genome)
1. IMP <=> Xanthosine 5'-phosphate. IMP + NAD+ + H2O <=> Xanthosine 5'-phosphate + NADH + H+ (R01130, EC 1.1.1.205). Catalysed by IMP dehydrogenase: guaB (Bgr_01890).
2. Xanthosine 5'-phosphate <=> GMP. ATP + Xanthosine 5'-phosphate + Ammonia <=> AMP + Diphosphate + GMP (R01230, EC 6.3.5.2). Catalysed by GMP synthase (glutamine-hydrolysing): guaA (Bgr_01910), guA (Bgr_19680). Alternatively: ATP + Xanthosine 5'-phosphate + L-Glutamine + H2O <=> AMP + Diphosphate + GMP + L-Glutamate (R01231, EC 6.3.5.2). Catalysed by GMP synthase (glutamine-hydrolysing): guaA, guA.
3. GMP <=> GDP. ATP + GMP <=> ADP + GDP (R00332, EC 2.7.4.8). Catalysed by guanylate kinase: gmk (Bgr_06220).
4. GDP <=> GTP. ATP + GDP <=> ADP + GTP (R00330, EC 2.7.4.6). Catalysed by nucleoside-diphosphate kinase: ndk.

## Pyrimidine ribonucleotide biosynthesis, UMP => UDP/UTP,CDP/CTP (module M00052, complete in this genome)
1. UMP <=> UDP. ATP + UMP <=> ADP + UDP (R00158, EC 2.7.4.22). Catalysed by uridylate kinase: pyrH (Bgr_07080).
2. UDP <=> UTP. ATP + UDP <=> ADP + UTP (R00156, EC 2.7.4.6). Catalysed by nucleoside-diphosphate kinase: ndk.
3. UTP <=> CTP. ATP + UTP + Ammonia <=> ADP + Orthophosphate + CTP (R00571, EC 6.3.4.2). Catalysed by CTP synthase: pyrG (Bgr_06520). Alternatively: ATP + UTP + L-Glutamine + H2O <=> ADP + Orthophosphate + CTP + L-Glutamate (R00573, EC 6.3.4.2). Catalysed by CTP synthase: pyrG.
4. CTP <=> CDP. ATP + CDP <=> ADP + CTP (R00570, EC 2.7.4.6). Catalysed by nucleoside-diphosphate kinase: ndk.

## Pentose phosphate pathway, non-oxidative phase, fructose-6P => ribose-5P (module M00007, complete in this genome)
1. D-Fructose 6-phosphate + D-Glyceraldehyde 3-phosphate <=> D-Erythrose 4-phosphate + D-Xylulose 5-phosphate (R01067, EC 2.2.1.1). Catalysed by transketolase: tktA (Bgr_18530).
